One subsystem of CL_bin_27_pep (JianfengLiu1/Biohydrogen_GEMs_iMeta), a genome-scale metabolic model of an organism or community that the file does not name: 27 reactions and 8 genes.
The model file names no subsystems; reactions are grouped by the subsystem or pathway that their identifiers have in BiGG, VMH, KEGG or MetaCyc, so a group may be only a fragment of its pathway.

- Acetaldehyde [extracellular space] ⇌ Acetaldehyde [cytosol]. Acetaldehyde reversible transport, spontaneous (no gene).
- N-Acetylneuraminate [extracellular space] + H+ [extracellular space] → N-Acetylneuraminate [cytosol] + H+ [cytosol]. N-acetylneuraminate proton symport, no gene assigned.
- L-Alanine [extracellular space] + H+ [extracellular space] → L-Alanine [cytosol] + H+ [cytosol]. L alanine reversible transport via proton symport, encoded by CL_bin_27_GM000054.
- L-Alanine [extracellular space] + Sodium [extracellular space] → L-Alanine [cytosol] + Sodium [cytosol]. Alanine-Sodium symporter, encoded by CL_bin_27_GM001462.
- Benzoate [extracellular space] ⇌ Benzoate [cytosol]. Benzoate transport (diffusion), spontaneous (no gene).
- CO2 [extracellular space] ⇌ CO2 [cytosol]. CO2 transporter via diffusion, spontaneous (no gene).
- Cytidine [extracellular space] + Sodium [extracellular space] → Cytidine [cytosol] + Sodium [cytosol]. Cytidine transport in via sodium symport, encoded by CL_bin_27_GM000832.
- Deoxycytidine [extracellular space] + H+ [extracellular space] → Deoxycytidine [cytosol] + H+ [cytosol]. Deoxycytidine transport in via proton symport, encoded by CL_bin_27_GM000832.
- D-Glucose [extracellular space] + H+ [extracellular space] → D-Glucose [cytosol] + H+ [cytosol]. D-glucose transport in via proton symport, encoded by CL_bin_27_GM000618.
- Guanine [extracellular space] ⇌ Guanine [cytosol]. Guanine transport, encoded by CL_bin_27_GM000402.
- H2O [extracellular space] ⇌ H2O [cytosol]. H2O transport via diffusion, spontaneous (no gene).
- H+ [extracellular space] + Potassium [extracellular space] → H+ [cytosol] + Potassium [cytosol]. Potassium reversible transport  via proton symport, encoded by CL_bin_27_GM000588.
- H+ [extracellular space] + Lactose [extracellular space] → H+ [cytosol] + Lactose [cytosol]. Lactose transport via proton symport, no gene assigned.
- H+ [extracellular space] + Sodium [cytosol] → H+ [cytosol] + Sodium [extracellular space]. Sodium proton antiporter  HNA is 11, encoded by CL_bin_27_GM001525.
- H+ [extracellular space] + NMN [extracellular space] → H+ [cytosol] + NMN [cytosol]. Nmntp, no gene assigned.
- Sodium [extracellular space] + Thymidine [extracellular space] → Sodium [cytosol] + Thymidine [cytosol]. Thymidine transport in via sodium symport, encoded by CL_bin_27_GM000832.
- Thymine [extracellular space] ⇌ Thymine [cytosol]. Thymine reversible transport via facilated diffusion, encoded by CL_bin_27_GM000402.
- Uracil [extracellular space] ⇌ Uracil [cytosol]. Uracil transport via facilated diffusion, encoded by CL_bin_27_GM000402.
- H+ [extracellular space] + Uridine [extracellular space] → H+ [cytosol] + Uridine [cytosol]. Uridine transport in via proton symport, encoded by CL_bin_27_GM000832.
- D-Xylose [extracellular space] ⇌ D-Xylose [cytosol]. D xylose reversible transport, encoded by CL_bin_27_GM000354.
Boundary reactions, cytosol, both ways: N-Acetyl-L-glutamate; 4-Aminobutanal.
Boundary reactions, extracellular space, both ways: L-Arabinose; Glycolaldehyde; Octadecenoate (n-C18:1); L-Tyrosine; L-Homoserine.

Subsystem: Transport, extracellular